Biosynthesis of cofactors - Azoarcus sp. DN11 (part 2 of 2)
KEGG pathway azd01240
Organism: Azoarcus sp. DN11 (Prokaryotes > Bacteria > Betaproteobacteria > Azoarcus)
The steps and any description are KEGG's general ones. This genome's genes are matched to them by orthology.

Cobalamin biosynthesis, anaerobic, uroporphyrinogen III => sirohydrochlorin => cobyrinate a,c-diamide (module M00924, partly present):
(6) Cobalt-precorrin 4 => Cobalt-precorrin 5A. Cobalt-precorrin 4 + S-Adenosyl-L-methionine <=> Cobalt-precorrin 5A + S-Adenosyl-L-homocysteine (R05810, EC 2.1.1.271). Catalysed by precorrin-4/cobalt-precorrin-4 C11-methyltransferase: cobM (CDA09_20095).
(7) Cobalt-precorrin 5A => Cobalt-precorrin 5B. Reaction R07772. No gene is listed for this step.
(8) Cobalt-precorrin 5B => Cobalt-precorrin 6. Cobalt-precorrin 5B + S-Adenosyl-L-methionine <=> Cobalt-precorrin 6 + S-Adenosyl-L-homocysteine (R07773, EC 2.1.1.195). Catalysed by cobalt-precorrin-5B (C1)-methyltransferase: CDA09_20110.
(9) Cobalt-precorrin 6 => Cobalt-dihydro-precorrin 6. Reaction R05812. No gene is listed for this step.
(10) Cobalt-dihydro-precorrin 6 => Cobalt-precorrin 7. Cobalt-dihydro-precorrin 6 + S-Adenosyl-L-methionine <=> Cobalt-precorrin 7 + S-Adenosyl-L-homocysteine + CO2 (R07774, EC 2.1.1.196). Catalysed by precorrin-6B C5,15-methyltransferase / cobalt-precorrin-6B C5,C15-methyltransferase: CDA09_20115.
(11) Cobalt-precorrin 7 => Cobalt-precorrin 8. Cobalt-precorrin 7 + S-Adenosyl-L-methionine <=> Cobalt-precorrin 8 + S-Adenosyl-L-homocysteine (R07775, EC 2.1.1.289). Catalysed by precorrin-6B C5,15-methyltransferase / cobalt-precorrin-6B C5,C15-methyltransferase: CDA09_20115.
(12) Cobalt-precorrin 8 <=> Cobyrinate (R05814, EC 5.4.99.60). Catalysed by precorrin-8X/cobalt-precorrin-8 methylmutase: CDA09_20105.
(13) Cobyrinate => Cob(II)yrinate a,c diamide. Cobyrinate + 2 L-Glutamine + 2 ATP + 2 H2O <=> Cob(II)yrinate a,c diamide + 2 L-Glutamate + 2 ADP + 2 Orthophosphate (R05815, EC 6.3.5.11). Catalysed by cobyrinic acid a,c-diamide synthase: CDA09_02655.

Riboflavin biosynthesis, plants and bacteria, GTP => riboflavin/FMN/FAD (module M00125, partly present):
(1) GTP => 2,5-Diamino-6-(5-phospho-D-ribosylamino)pyrimidin-4(3H)-one. GTP + 4 H2O <=> Formate + 2,5-Diamino-6-(5-phospho-D-ribosylamino)pyrimidin-4(3H)-one + 2 Orthophosphate (R00425, EC 3.5.4.25). Catalysed by GTP cyclohydrolase II: ribA (CDA09_13930); 3,4-dihydroxy 2-butanone 4-phosphate synthase / GTP cyclohydrolase II: ribB (CDA09_01805).
(2) 2,5-Diamino-6-(5-phospho-D-ribosylamino)pyrimidin-4(3H)-one => 5-Amino-6-(5'-phosphoribosylamino)uracil. 2,5-Diamino-6-(5-phospho-D-ribosylamino)pyrimidin-4(3H)-one + H2O <=> 5-Amino-6-(5'-phosphoribosylamino)uracil + Ammonia (R03459, EC 3.5.4.26). Catalysed by diaminohydroxyphosphoribosylaminopyrimidine deaminase / 5-amino-6-(5-phosphoribosylamino)uracil reductase: ribD (CDA09_05310).
(3) 5-Amino-6-(5'-phosphoribosylamino)uracil => 5-Amino-6-(5'-phospho-D-ribitylamino)uracil. 5-Amino-6-(5'-phospho-D-ribitylamino)uracil + NADP+ <=> 5-Amino-6-(5'-phosphoribosylamino)uracil + NADPH + H+ (R03458, EC 1.1.1.193). Catalysed by diaminohydroxyphosphoribosylaminopyrimidine deaminase / 5-amino-6-(5-phosphoribosylamino)uracil reductase: ribD.
(4) 5-Amino-6-(5'-phospho-D-ribitylamino)uracil => 5-Amino-6-(1-D-ribitylamino)uracil. Reaction R07280. No gene is listed for this step.
(5) New starting compound: D-Ribulose 5-phosphate => L-3,4-Dihydroxybutan-2-one 4-phosphate. D-Ribulose 5-phosphate <=> L-3,4-Dihydroxybutan-2-one 4-phosphate + Formate (R07281, EC 4.1.99.12). Catalysed by 3,4-dihydroxy 2-butanone 4-phosphate synthase / GTP cyclohydrolase II: ribB.
(6) 5-Amino-6-(1-D-ribitylamino)uracil + L-3,4-Dihydroxybutan-2-one 4-phosphate => 6,7-Dimethyl-8-(D-ribityl)lumazine. 5-Amino-6-(1-D-ribitylamino)uracil + L-3,4-Dihydroxybutan-2-one 4-phosphate <=> 6,7-Dimethyl-8-(D-ribityl)lumazine + 2 H2O + Orthophosphate (R04457, EC 2.5.1.78). Catalysed by 6,7-dimethyl-8-ribityllumazine synthase: CDA09_01800.
(7) 6,7-Dimethyl-8-(D-ribityl)lumazine => Riboflavin. 2 6,7-Dimethyl-8-(D-ribityl)lumazine <=> Riboflavin + 5-Amino-6-(1-D-ribitylamino)uracil (R00066, EC 2.5.1.9). Catalysed by riboflavin synthase: CDA09_01810.
(8) Riboflavin => FMN. ATP + Riboflavin <=> ADP + FMN (R00549, EC 2.7.1.26). Catalysed by riboflavin kinase / FMN adenylyltransferase: ribF (CDA09_03330).
(9) FMN => FAD. ATP + FMN <=> Diphosphate + FAD (R00161, EC 2.7.7.2). Catalysed by riboflavin kinase / FMN adenylyltransferase: ribF.

Cobalamin biosynthesis, aerobic, uroporphyrinogen III => precorrin 2 => cobyrinate a,c-diamide (module M00925, partly present):
(1) Uroporphyrinogen III => Precorrin 2. Reaction R03194 (cobA, CDA09_04980), as in step 1 of module M00924.
(2) Precorrin 2 => Precorrin 3A. S-Adenosyl-L-methionine + Precorrin 2 <=> S-Adenosyl-L-homocysteine + Precorrin 3A + H+ (R03948, EC 2.1.1.130). Catalysed by precorrin-2/cobalt-factor-2 C20-methyltransferase: cobI.
(3) Precorrin 3A => Precorrin 3B. Reaction R05217. No gene is listed for this step.
(4) Precorrin 3B => Precorrin 4. S-Adenosyl-L-methionine + Precorrin 3B <=> S-Adenosyl-L-homocysteine + Precorrin 4 (R05180, EC 2.1.1.131). Catalysed by precorrin-3B C17-methyltransferase / cobalt-factor III methyltransferase: cobJ.
(5) Precorrin 4 => Precorrin 5. S-Adenosyl-L-methionine + Precorrin 4 <=> S-Adenosyl-L-homocysteine + Precorrin 5 (R05181, EC 2.1.1.133). Catalysed by precorrin-4/cobalt-precorrin-4 C11-methyltransferase: cobM.
(6) Precorrin 5 => Precorrin 6X. Reaction R05219. No gene is listed for this step.
(7) Precorrin 6X => Precorrin 6Y. Reaction R05150. No gene is listed for this step.
(8) Precorrin 6Y => Precorrin 8X. 2 S-Adenosyl-L-methionine + Precorrin 6Y <=> 2 S-Adenosyl-L-homocysteine + Precorrin 8X + CO2 (R05149, EC 2.1.1.132). Catalysed by precorrin-6B C5,15-methyltransferase / cobalt-precorrin-6B C5,C15-methyltransferase: CDA09_20115.
(9) Precorrin 8X <=> Hydrogenobyrinate (R05177, EC 5.4.99.61). Catalysed by precorrin-8X/cobalt-precorrin-8 methylmutase: CDA09_20105.
(10) Hydrogenobyrinate => Hydrogenobyrinate a,c diamide. Hydrogenobyrinate + 2 L-Glutamine + 2 ATP + 2 H2O <=> Hydrogenobyrinate a,c diamide + 2 Orthophosphate + 2 L-Glutamate + 2 ADP (R05224, EC 6.3.5.9). Catalysed by cobyrinic acid a,c-diamide synthase: CDA09_02655.
(11) Hydrogenobyrinate a,c diamide => Cob(II)yrinate a,c diamide. Reaction R05227. No gene is listed for this step.

De novo pyrimidine biosynthesis, glutamine (+ PRPP) => UMP (module M00051, partly present):
(1) L-Glutamine => Carbamoyl phosphate. 2 ATP + L-Glutamine + HCO3- + H2O <=> 2 ADP + Orthophosphate + L-Glutamate + Carbamoyl phosphate (R00575, EC 6.3.5.5). Catalysed by carbamoyl-phosphate synthase large subunit: carB (CDA09_16295); carbamoyl-phosphate synthase small subunit: CDA09_16300.
(2) Carbamoyl phosphate => N-Carbamoyl-L-aspartate. Carbamoyl phosphate + L-Aspartate <=> Orthophosphate + N-Carbamoyl-L-aspartate (R01397, EC 2.1.3.2). Catalysed by aspartate carbamoyltransferase catalytic subunit: CDA09_18745.
(3) N-Carbamoyl-L-aspartate => (S)-Dihydroorotate. (S)-Dihydroorotate + H2O <=> N-Carbamoyl-L-aspartate (R01993, EC 3.5.2.3). Catalysed by dihydroorotase: CDA09_18245, CDA09_18750.
(4) (S)-Dihydroorotate => Orotate. (S)-Dihydroorotate + Quinone <=> Orotate + Hydroquinone (R01868, EC 1.3.5.2). Catalysed by dihydroorotate dehydrogenase: CDA09_04530, CDA09_13290.
(5) Orotate + 5-Phospho-alpha-D-ribose 1-diphosphate => Orotidine 5'-phosphate. Orotidine 5'-phosphate + Diphosphate <=> Orotate + 5-Phospho-alpha-D-ribose 1-diphosphate (R01870, EC 2.4.2.10). Catalysed by orotate phosphoribosyltransferase: CDA09_20960.
(6) Orotidine 5'-phosphate => UMP. Orotidine 5'-phosphate <=> UMP + CO2 (R00965, EC 4.1.1.23). Catalysed by orotidine-5'-phosphate decarboxylase: pyrF (CDA09_20415).

Thiamine biosynthesis, prokaryotes, AIR (+ DXP/tyrosine) => TMP/TPP (module M00127, partly present):
(1) Sulfur-carrier protein => Adenylyl-[sulfur-carrier protein]. Reaction R07459. No gene is listed for this step.
(2) Adenylyl-[sulfur-carrier protein] => Thiocarboxy-[sulfur-carrier protein]. Reaction R07461. No gene is listed for this step.
(3) New starting compound: L-Tyrosine => Iminoglycine. Reaction R10246. No gene is listed for this step.
(4) 1-Deoxy-D-xylulose 5-phosphate + Iminoglycine + Thiocarboxy-[sulfur-carrier protein] => 2-[(2R,5Z)-2-Carboxy-4-methylthiazol-5(2H)-ylidene]ethyl phosphate. 1-Deoxy-D-xylulose 5-phosphate + Iminoglycine + Thiocarboxy-[sulfur-carrier protein] <=> 2-[(2R,5Z)-2-Carboxy-4-methylthiazol-5(2H)-ylidene]ethyl phosphate + Sulfur-carrier protein + 2 H2O (R10247, EC 2.8.1.10). Catalysed by thiazole synthase: CDA09_18545, CDA09_21350.
(5) 2-[(2R,5Z)-2-Carboxy-4-methylthiazol-5(2H)-ylidene]ethyl phosphate => 2-(2-Carboxy-4-methylthiazol-5-yl)ethyl phosphate. Reaction R09977. No gene is listed for this step.
(6) New starting compound: Aminoimidazole ribotide => 4-Amino-2-methyl-5-(phosphooxymethyl)pyrimidine. Aminoimidazole ribotide + S-Adenosyl-L-methionine <=> 4-Amino-2-methyl-5-(phosphooxymethyl)pyrimidine + 5'-Deoxyadenosine + L-Methionine + Formate + CO (R03472, EC 4.1.99.17). Catalysed by phosphomethylpyrimidine synthase: CDA09_18530.
(7) 4-Amino-2-methyl-5-(phosphooxymethyl)pyrimidine => 4-Amino-5-hydroxymethyl-2-methylpyrimidine diphosphate. ATP + 4-Amino-2-methyl-5-(phosphooxymethyl)pyrimidine <=> ADP + 4-Amino-5-hydroxymethyl-2-methylpyrimidine diphosphate (R04509, EC 2.7.4.7). Catalysed by hydroxymethylpyrimidine/phosphomethylpyrimidine kinase: thiD (CDA09_18525), CDA09_18695.
(8) 4-Amino-5-hydroxymethyl-2-methylpyrimidine diphosphate + 2-(2-Carboxy-4-methylthiazol-5-yl)ethyl phosphate => Thiamin monophosphate. 4-Amino-5-hydroxymethyl-2-methylpyrimidine diphosphate + 2-(2-Carboxy-4-methylthiazol-5-yl)ethyl phosphate <=> Thiamin monophosphate + Diphosphate + CO2 (R10712, EC 2.5.1.3). Catalysed by thiamine-phosphate pyrophosphorylase: CDA09_18690.
(9) Thiamin monophosphate => Thiamin diphosphate. ATP + Thiamin monophosphate <=> ADP + Thiamin diphosphate (R00617, EC 2.7.4.16). Catalysed by thiamine-monophosphate kinase: thiL (CDA09_20815).

Pyridoxal phosphate biosynthesis, erythrose-4P => pyridoxal-P (module M00124, partly present):
(1) D-Erythrose 4-phosphate <=> 4-Phospho-D-erythronate. D-Erythrose 4-phosphate + NAD+ + H2O <=> 4-Phospho-D-erythronate + NADH + H+ (R01825, EC 1.2.1.72). Catalysed by D-erythrose 4-phosphate dehydrogenase: gapA (CDA09_04120).
(2) 4-Phospho-D-erythronate <=> 2-Oxo-3-hydroxy-4-phosphobutanoate. Reaction R04210. No gene is listed for this step.
(3) 2-Oxo-3-hydroxy-4-phosphobutanoate <=> O-Phospho-4-hydroxy-L-threonine. O-Phospho-4-hydroxy-L-threonine + 2-Oxoglutarate <=> 2-Oxo-3-hydroxy-4-phosphobutanoate + L-Glutamate (R05085, EC 2.6.1.52). Catalysed by phosphoserine aminotransferase: CDA09_04525, CDA09_17575.
(4) O-Phospho-4-hydroxy-L-threonine => 2-Amino-3-oxo-4-phosphonooxybutyrate. O-Phospho-4-hydroxy-L-threonine + NAD+ <=> 2-Amino-3-oxo-4-phosphonooxybutyrate + NADH + H+ (R05681, EC 1.1.1.262). Catalysed by 4-hydroxythreonine-4-phosphate dehydrogenase: pdxA (CDA09_05045).
(5) 2-Amino-3-oxo-4-phosphonooxybutyrate => 3-Amino-2-oxopropyl phosphate. 2-Amino-3-oxo-4-phosphonooxybutyrate <=> 3-Amino-2-oxopropyl phosphate + CO2 (R07406, EC 1.1.1.262). Catalysed by 4-hydroxythreonine-4-phosphate dehydrogenase: pdxA.
(6) 3-Amino-2-oxopropyl phosphate => Pyridoxine phosphate. 3-Amino-2-oxopropyl phosphate + 1-Deoxy-D-xylulose 5-phosphate <=> Pyridoxine phosphate + Orthophosphate + 2 H2O (R05838, EC 2.6.99.2). Catalysed by pyridoxine 5-phosphate synthase: CDA09_15200.
(7) Pyridoxine phosphate => Pyridoxal phosphate. Reaction R00278. No gene is listed for this step.

Pantothenate biosynthesis, valine/L-aspartate => pantothenate (module M00119, partly present):
(1) L-Valine <=> 3-Methyl-2-oxobutanoic acid. L-Valine + 2-Oxoglutarate <=> 3-Methyl-2-oxobutanoic acid + L-Glutamate (R01214, EC 2.6.1.42). Catalysed by branched-chain amino acid aminotransferase: CDA09_05400.
(2) 3-Methyl-2-oxobutanoic acid => 2-Dehydropantoate. 5,10-Methylenetetrahydrofolate + 3-Methyl-2-oxobutanoic acid + H2O <=> Tetrahydrofolate + 2-Dehydropantoate (R01226, EC 2.1.2.11). Catalysed by 3-methyl-2-oxobutanoate hydroxymethyltransferase: panB (CDA09_06190).
(3) 2-Dehydropantoate => (R)-Pantoate. (R)-Pantoate + NADP+ <=> 2-Dehydropantoate + NADPH + H+ (R02472, EC 1.1.1.169). Catalysed by 2-dehydropantoate 2-reductase: CDA09_11735.
(4) New starting compound: L-Aspartate => beta-Alanine. Reaction R00489. No gene is listed for this step.
(5) (R)-Pantoate + beta-Alanine => Pantothenate. ATP + (R)-Pantoate + beta-Alanine <=> AMP + Diphosphate + Pantothenate (R02473, EC 6.3.2.1). Catalysed by pantoate--beta-alanine ligase: CDA09_06185.

F420 biosynthesis, archaea (module M00378, partly present):
(1) 5-Amino-6-(1-D-ribitylamino)uracil => 5-Amino-5-(4-hydroxybenzyl)-6-(D-ribitylimino)-5,6-dihydrouracil. Reaction R12161. No gene is listed for this step.
(2) 5-Amino-5-(4-hydroxybenzyl)-6-(D-ribitylimino)-5,6-dihydrouracil => 7,8-Didemethyl-8-hydroxy-5-deazariboflavin. Reaction R12162. No gene is listed for this step.
(3) New starting compound: (2S)-2-Phospholactate => (2S)-Lactyl-2-diphospho-5'-guanosine. (2S)-2-Phospholactate + GTP <=> (2S)-Lactyl-2-diphospho-5'-guanosine + Diphosphate (R09397, EC 2.7.7.68). Catalysed by 2-phospho-L-lactate/phosphoenolpyruvate guanylyltransferase: cofC (CDA09_09835).
(4) (2S)-Lactyl-2-diphospho-5'-guanosine + 7,8-Didemethyl-8-hydroxy-5-deazariboflavin => Coenzyme F420-0. 7,8-Didemethyl-8-hydroxy-5-deazariboflavin + (2S)-Lactyl-2-diphospho-5'-guanosine <=> Coenzyme F420-0 + GMP (R09398, EC 2.7.8.28). Catalysed by LPPG:FO 2-phospho-L-lactate transferase: CDA09_09445.
(5) Coenzyme F420-0 => Coenzyme F420-1. Coenzyme F420-0 + GTP + L-Glutamate <=> Coenzyme F420-1 + GDP + Orthophosphate (R09399, EC 6.3.2.31). Catalysed by coenzyme F420-0:L-glutamate ligase / coenzyme F420-1:gamma-L-glutamate ligase: cofE (CDA09_09450).
(6) Coenzyme F420-1 => Coenzyme F420. Coenzyme F420-1 + GTP + L-Glutamate <=> Coenzyme F420 + GDP + Orthophosphate (R09400, EC 6.3.2.34). Catalysed by coenzyme F420-0:L-glutamate ligase / coenzyme F420-1:gamma-L-glutamate ligase: cofE.

Methanofuran biosynthesis (module M00935, partly present):
(1) D-Glyceraldehyde 3-phosphate => (5-Formylfuran-3-yl)methyl phosphate. (5-Formylfuran-3-yl)methyl phosphate + Orthophosphate + 2 H2O <=> 2 D-Glyceraldehyde 3-phosphate (R10935, EC 4.2.3.153). Catalysed by (5-formylfuran-3-yl)methyl phosphate synthase: CDA09_11360.
(2) (5-Formylfuran-3-yl)methyl phosphate => [5-(Aminomethyl)furan-3-yl]methyl phosphate. Reaction R11038. No gene is listed for this step.
(3) [5-(Aminomethyl)furan-3-yl]methyl phosphate => [5-(Aminomethyl)furan-3-yl]methyl diphosphate. [5-(Aminomethyl)furan-3-yl]methyl phosphate + ATP <=> [5-(Aminomethyl)furan-3-yl]methyl diphosphate + ADP (R11039, EC 2.7.4.31). Catalysed by 5-(aminomethyl)-3-furanmethanol phosphate kinase: CDA09_11445.
(4) New starting compound: L-Tyrosine => Tyramine. Reaction R00736. No gene is listed for this step.
(5) Tyramine => gamma-Glutamyltyramine. ATP + Tyramine + L-Glutamate <=> ADP + Orthophosphate + gamma-Glutamyltyramine (R10902, EC 6.3.4.24). Catalysed by tyramine---L-glutamate ligase: CDA09_11455.
(6) [5-(Aminomethyl)furan-3-yl]methyl diphosphate + gamma-Glutamyltyramine => (4-{4-[2-(gamma-L-Glutamylamino)ethyl]phenoxymethyl}furan-2-yl)methanamine. [5-(Aminomethyl)furan-3-yl]methyl diphosphate + gamma-Glutamyltyramine <=> (4-{4-[2-(gamma-L-Glutamylamino)ethyl]phenoxymethyl}furan-2-yl)methanamine + Diphosphate (R11040, EC 2.5.1.131). Catalysed by (4-(4-[2-(gamma-L-glutamylamino)ethyl]phenoxymethyl)furan-2-yl)methanamine synthase: CDA09_11450.

C1-unit interconversion, prokaryotes (module M00140, partly present):
(1) Tetrahydrofolate => 5,10-Methylenetetrahydrofolate. 5,10-Methylenetetrahydrofolate + Glycine + H2O <=> Tetrahydrofolate + L-Serine (R00945, EC 2.1.2.1). Catalysed by glycine hydroxymethyltransferase: glyA (CDA09_03185), glyA (CDA09_05320), glyA (CDA09_11215).
(2) 5,10-Methylenetetrahydrofolate <=> 5,10-Methenyltetrahydrofolate. 5,10-Methylenetetrahydrofolate + NADP+ <=> 5,10-Methenyltetrahydrofolate + NADPH (R01220, EC 1.5.1.5). Catalysed by methylenetetrahydrofolate dehydrogenase (NADP+) / methenyltetrahydrofolate cyclohydrolase: CDA09_06945, CDA09_11100.
(3) 5,10-Methenyltetrahydrofolate <=> 10-Formyltetrahydrofolate. 5,10-Methenyltetrahydrofolate + H2O <=> 10-Formyltetrahydrofolate + H+ (R01655, EC 3.5.4.9). Catalysed by methylenetetrahydrofolate dehydrogenase (NADP+) / methenyltetrahydrofolate cyclohydrolase: CDA09_06945, CDA09_11100.
(4) 10-Formyltetrahydrofolate => Tetrahydrofolate. Reaction R00943. No gene is listed for this step.

Further reactions:
- 2-Succinylbenzoyl-CoA => 1,4-Dihydroxy-2-naphthoyl-CoA. 2-Succinylbenzoyl-CoA <=> 1,4-Dihydroxy-2-naphthoyl-CoA + H2O (R07263, EC 4.1.3.36). Catalysed by naphthoate synthase: CDA09_09985.
- 1,4-Dihydroxy-2-naphthoate + all-trans-Polyprenyl diphosphate => Demethylmenaquinol. all-trans-Polyprenyl diphosphate + 1,4-Dihydroxy-2-naphthoate <=> Demethylmenaquinol + Diphosphate + CO2 (R10757, EC 2.5.1.74). Catalysed by 1,4-dihydroxy-2-naphthoate polyprenyltransferase: CDA09_02460.
- Demethylmenaquinol => Menaquinol. Demethylmenaquinol + S-Adenosyl-L-methionine <=> Menaquinol + S-Adenosyl-L-homocysteine (R09736, EC 2.1.1.163). Catalysed by demethylmenaquinone methyltransferase / 2-methoxy-6-polyprenyl-1,4-benzoquinol methylase: CDA09_00515.
- Coproporphyrin III => Fe-coproporphyrin III. Fe-coproporphyrin III + 2 H+ <=> Coproporphyrin III + Fe2+ (R11329, EC 4.99.1.9). Catalysed by protoporphyrin/coproporphyrin ferrochelatase: CDA09_16335.
- D-Mannose 1-phosphate => GDP-mannose. GTP + D-Mannose 1-phosphate <=> Diphosphate + GDP-mannose (R00885, EC 2.7.7.13). Catalysed by mannose-1-phosphate guanylyltransferase: CDA09_05080.
- D-Glucose 1-phosphate => UDP-glucose. UTP + D-Glucose 1-phosphate <=> Diphosphate + UDP-glucose (R00289, EC 2.7.7.9). Catalysed by UTP--glucose-1-phosphate uridylyltransferase: galU (CDA09_14890).
- UDP-glucose => UDP-glucuronate. UDP-glucose + H2O + 2 NAD+ <=> UDP-glucuronate + 2 NADH + 2 H+ (R00286, EC 1.1.1.22). Catalysed by UDPglucose 6-dehydrogenase: CDA09_17535.
- Thiamin monophosphate => Thiamine. Thiamin monophosphate + H2O <=> Thiamine + Orthophosphate (R02135, EC 3.1.3.1). Catalysed by alkaline phosphatase: CDA09_06340.
- (2R)-O-Phospho-3-sulfolactate => (2R)-3-Sulfolactate. (2R)-O-Phospho-3-sulfolactate + H2O <=> (2R)-3-Sulfolactate + Orthophosphate (R05789, EC 3.1.3.71). Catalysed by 2-phosphosulfolactate phosphatase: CDA09_11720.
- 3-Aminopropanal => beta-Alanine. 3-Aminopropanal + NAD+ + H2O <=> beta-Alanine + NADH + H+ (R00904, EC 1.2.1.3). Catalysed by aldehyde dehydrogenase (NAD+): CDA09_06605, CDA09_09115.
- 8-Amino-7-(carboxyamino)nonanoate => Dethiobiotin. 8-Amino-7-(carboxyamino)nonanoate + ATP <=> Dethiobiotin + ADP + Orthophosphate (R12934, EC 6.3.3.3). Catalysed by dethiobiotin synthetase: bioD.
- Siroheme => 12,18-Didecarboxysiroheme. Siroheme <=> 12,18-Didecarboxysiroheme + 2 CO2 (R12000, EC 4.1.1.111). Catalysed by siroheme decarboxylase: CDA09_17490, CDA09_17495, CDA09_17500.
- Chorismate => 4-Amino-4-deoxychorismate. Chorismate + L-Glutamine <=> 4-Amino-4-deoxychorismate + L-Glutamate (R01716, EC 2.6.1.85). Catalysed by para-aminobenzoate synthetase component I: pabB (CDA09_03220); para-aminobenzoate synthetase / 4-amino-4-deoxychorismate lyase: pabB (CDA09_07330), pabB (CDA09_11540).
- 4-Amino-4-deoxychorismate => 4-Aminobenzoate. 4-Amino-4-deoxychorismate <=> 4-Aminobenzoate + Pyruvate (R05553, EC 4.1.3.38). Catalysed by para-aminobenzoate synthetase / 4-amino-4-deoxychorismate lyase: pabB.
- Phylloquinone => Phylloquinol. Phylloquinone + NADH + H+ <=> Phylloquinol + NAD+ (R03816, EC 1.6.5.2). Catalysed by NAD(P)H dehydrogenase (quinone): wrbA (CDA09_06085), wrbA (CDA09_06350); NAD(P)H dehydrogenase (quinone): CDA09_08050, CDA09_21510.
- Heme => Heme O. Heme + H2O + trans,trans-Farnesyl diphosphate <=> Heme O + Diphosphate (R07411, EC 2.5.1.141). Catalysed by heme o synthase: CDA09_17775.
- Heme O => Heme A. Heme O + H2O + 2 Acceptor <=> Heme A + 2 Reduced acceptor (R07412, EC 1.17.99.9). Catalysed by heme a synthase: CDA09_17780.
- GTP => 7,8-Dihydroneopterin 3'-triphosphate. GTP + H2O <=> 7,8-Dihydroneopterin 3'-triphosphate + Formate (R00424, EC 3.5.4.16). Catalysed by GTP cyclohydrolase IA: folE, CDA09_12370; GTP cyclohydrolase IB: CDA09_03285.
- 7,8-Dihydroneopterin 3'-triphosphate => 6-Pyruvoyltetrahydropterin. 7,8-Dihydroneopterin 3'-triphosphate <=> 6-Pyruvoyltetrahydropterin + Triphosphate (R04286, EC 4.2.3.12). Catalysed by 6-pyruvoyltetrahydropterin/6-carboxytetrahydropterin synthase: queD (CDA09_17205).
- 4-Methyl-5-(2-phosphooxyethyl)thiazole + 4-Amino-5-hydroxymethyl-2-methylpyrimidine diphosphate => Thiamin monophosphate. 4-Amino-5-hydroxymethyl-2-methylpyrimidine diphosphate + 4-Methyl-5-(2-phosphooxyethyl)thiazole <=> Diphosphate + Thiamin monophosphate (R03223, EC 2.5.1.3). Catalysed by thiamine-phosphate pyrophosphorylase: CDA09_18690.
- Menaquinone => Menaquinol. Menaquinone + H+ + NADH <=> Menaquinol + NAD+ (R02964, EC 1.6.5.2). Catalysed by NAD(P)H dehydrogenase (quinone): wrbA; NAD(P)H dehydrogenase (quinone): CDA09_08050, CDA09_21510.
- NAD+ => NADP+. ATP + NAD+ <=> ADP + NADP+ (R00104, EC 2.7.1.23). Catalysed by NAD+ kinase: CDA09_16325.
- Dihydrofolate <=> Folate. Dihydrofolate + NAD+ <=> Folate + NADH + H+ (R02235, EC 1.5.1.3). Catalysed by dihydrofolate reductase: CDA09_03825.
- Folate => Tetrahydrofolate. Tetrahydrofolate + 2 NAD+ <=> Folate + 2 NADH + 2 H+ (R00937, EC 1.5.1.3). Catalysed by dihydrofolate reductase: CDA09_03825.
- Tetrahydrofolate <=> THF-L-glutamate. ATP + Tetrahydrofolate + L-Glutamate <=> ADP + Orthophosphate + THF-L-glutamate (R00942, EC 6.3.2.17). Catalysed by dihydrofolate synthase / folylpolyglutamate synthase: CDA09_11095, CDA09_16410.
- Folate => Tetrahydrofolate. Tetrahydrofolate + 2 NADP+ <=> Folate + 2 NADPH + 2 H+ (R00940, EC 1.5.1.3). Catalysed by dihydrofolate reductase: CDA09_03825.
- Dihydrofolate <=> Folate. Dihydrofolate + NADP+ <=> Folate + NADPH + H+ (R02236, EC 1.5.1.3). Catalysed by dihydrofolate reductase: CDA09_03825.
- UDP-glucuronate <=> UDP-D-galacturonate (R01385, EC 5.1.3.6). Catalysed by UDP-glucuronate 4-epimerase: CDA09_18465.
- 4-Amino-5-hydroxymethyl-2-methylpyrimidine => 4-Amino-2-methyl-5-(phosphooxymethyl)pyrimidine. ATP + 4-Amino-5-hydroxymethyl-2-methylpyrimidine <=> ADP + 4-Amino-2-methyl-5-(phosphooxymethyl)pyrimidine (R03471, EC 2.7.1.49). Catalysed by hydroxymethylpyrimidine/phosphomethylpyrimidine kinase: thiD, CDA09_18695.
- Enzyme N6-(dihydrolipoyl)lysine <=> Enzyme N6-(lipoyl)lysine. Enzyme N6-(dihydrolipoyl)lysine + NAD+ <=> Enzyme N6-(lipoyl)lysine + NADH + H+ (R07618, EC 1.8.1.4). Catalysed by dihydrolipoyl dehydrogenase: lpdA (CDA09_06900), lpdA (CDA09_13180).
- L-Methionine => S-Adenosyl-L-methionine. Orthophosphate + Diphosphate + S-Adenosyl-L-methionine <=> ATP + L-Methionine + H2O (R00177, EC 2.5.1.6). Catalysed by S-adenosylmethionine synthetase: CDA09_02405, CDA09_19680.
- Nicotinate => Nicotinate D-ribonucleotide. Nicotinate D-ribonucleotide + Diphosphate + ADP + Orthophosphate <=> Nicotinate + 5-Phospho-alpha-D-ribose 1-diphosphate + ATP + H2O + H+ (R01724, EC 6.3.4.21). Catalysed by nicotinate phosphoribosyltransferase: CDA09_14825.
- Cob(I)alamin => Cobamide coenzyme. ATP + Cob(I)alamin <=> Triphosphate + Cobamide coenzyme (R01492, EC 2.5.1.17). Catalysed by cob(I)alamin adenosyltransferase: CDA09_05370; cob(I)alamin adenosyltransferase: cobO.
- Biopterin => Tetrahydrobiopterin. Tetrahydrobiopterin + 2 NADP+ <=> Biopterin + 2 NADPH + 2 H+ (R01812, EC 1.5.1.33). Catalysed by pteridine reductase: CDA09_20915.
- 5,6,7,8-Tetrahydromethanopterin => Tetrahydrosarcinapterin. ATP + 5,6,7,8-Tetrahydromethanopterin + L-Glutamate <=> ADP + Orthophosphate + Tetrahydrosarcinapterin (R09594, EC 6.3.2.33). Catalysed by tetrahydromethanopterin:alpha-L-glutamate ligase: CDA09_11320.
- L-Cysteine => [Enzyme]-S-sulfanylcysteine. [Enzyme]-cysteine + L-Cysteine <=> [Enzyme]-S-sulfanylcysteine + L-Alanine (R07460, EC 2.8.1.7). Catalysed by cysteine desulfurase: CDA09_14965, CDA09_14970.
- Reduced FMN => Dimethylbenzimidazole. Reduced FMN + Oxygen <=> Dimethylbenzimidazole + D-Erythrose 4-phosphate + H2O (R09083, EC 1.13.11.79). Catalysed by 5,6-dimethylbenzimidazole synthase: bluB (CDA09_05135).
- 7,8-Dihydromethanopterin => 5,6,7,8-Tetrahydromethanopterin. 5,6,7,8-Tetrahydromethanopterin + Acceptor <=> 7,8-Dihydromethanopterin + Reduced acceptor (R10802, EC 1.5.99.15). Catalysed by dihydromethanopterin reductase (acceptor): CDA09_11345.
- Biopterin => 7,8-Dihydrobiopterin. 7,8-Dihydrobiopterin + NADP+ <=> Biopterin + NADPH + H+ (R12644, EC 1.5.1.33). Catalysed by pteridine reductase: CDA09_20915.
- 7,8-Dihydrobiopterin => Tetrahydrobiopterin. Tetrahydrobiopterin + NADP+ <=> 7,8-Dihydrobiopterin + NADPH + H+ (R11765, EC 1.5.1.3, 1.5.1.33). Catalysed by dihydrofolate reductase: CDA09_03825; pteridine reductase: CDA09_20915.
- THF-polyglutamate <=> THF-polyglutamate. ATP + THF-polyglutamate(n) + L-Glutamate <=> ADP + Orthophosphate + THF-polyglutamate(n+1) (R04241, EC 6.3.2.17). Catalysed by dihydrofolate synthase / folylpolyglutamate synthase: CDA09_11095, CDA09_16410.

Other genes on the map:
- CDA09_02010: sterol-binding protein [K24843]

Modules complete in this genome:
- Tetrahydrofolate biosynthesis, GTP => THF (M00126)
- Adenine ribonucleotide biosynthesis, IMP => ADP,ATP (M00049)
- Pyrimidine ribonucleotide biosynthesis, UMP => UDP/UTP,CDP/CTP (M00052)
- NAD biosynthesis, aspartate => quinolinate => NAD (M00115)
- Ubiquinone biosynthesis, prokaryotes, chorismate (+ polyprenyl-PP) => ubiquinol (M00117)
- Glutathione biosynthesis, glutamate => glutathione (M00118)
- Coenzyme A biosynthesis, pantothenate => CoA (M00120)
- Heme biosynthesis, plants and bacteria, glutamate => heme (M00121)
- Cobalamin biosynthesis, cobyrinate a,c-diamide => cobalamin (M00122)
- Biotin biosynthesis, pimeloyl-ACP/CoA => biotin (M00123)
- Pimeloyl-ACP biosynthesis, BioC-BioH pathway, malonyl-ACP => pimeloyl-ACP (M00572)
- Lipoic acid biosynthesis, plants and bacteria, octanoyl-ACP => dihydrolipoyl-E2/H (M00881)
- Molybdenum cofactor biosynthesis, GTP => molybdenum cofactor (M00880)
- Ubiquinone biosynthesis, O2-independent, prokaryotes, chorismate (+ polyprenyl-PP) => ubiquinol (M00989)
